Pathway: Chloroalkane and chloroalkene degradation - Hymenobacter sp. BT18
KEGG pathway hrs00625
Organism: Hymenobacter sp. BT18 (Prokaryotes > Bacteria > Bacteroidota > Hymenobacter)
Derived from the reference map by orthology, which does not show that the pathway is active here.
Class: Metabolism > Xenobiotics biodegradation and metabolism

Reactions
- Chloroacetaldehyde => Chloroacetic acid. Chloroacetaldehyde + NAD+ + H2O <=> Chloroacetic acid + NADH + H+ (R05286, EC 1.2.1.3). Catalysed by aldehyde dehydrogenase (NAD+): HER32_11635.
- trans-3-Chloro-2-propene-1-ol => trans-3-Chloroallyl aldehyde. trans-3-Chloro-2-propene-1-ol + NAD+ <=> trans-3-Chloroallyl aldehyde + NADH + H+ (R05233, EC 1.1.1.1). Catalysed by alcohol dehydrogenase, propanol-preferring: adhP (HER32_19650).
- trans-3-Chloroallyl aldehyde => trans-3-Chloroacrylic acid. trans-3-Chloroallyl aldehyde + H2O <=> trans-3-Chloroacrylic acid + 2 H+ (R05237, EC 1.2.1.3). Catalysed by aldehyde dehydrogenase (NAD+): HER32_11635.
- cis-3-Chloro-2-propene-1-ol => cis-3-Chloroallyl aldehyde. cis-3-Chloro-2-propene-1-ol + NAD+ <=> cis-3-Chloroallyl aldehyde + NADH + H+ (R05234, EC 1.1.1.1). Catalysed by alcohol dehydrogenase, propanol-preferring: adhP.
- cis-3-Chloroallyl aldehyde => cis-3-Chloroacrylic acid. cis-3-Chloroallyl aldehyde + H2O <=> cis-3-Chloroacrylic acid + 2 H+ (R05238, EC 1.2.1.3). Catalysed by aldehyde dehydrogenase (NAD+): HER32_11635.
